Cardiolipin Biosynthesis CL(i-12:0/a-25:0/i-18:0/i-13:0)[rac] (SMP0550993)

Organism: Bos taurus
Category: Metabolite Pathway / Metabolic
Propagated by homology from SMP0372036

Reactions among these elements:
1. Dihydroxyacetone phosphate + NADH => Glycerol 3-phosphate + NAD; enzyme: Glycerol-3-phosphate dehydrogenase [NAD(+)], cytoplasmic (GPD1)
2. Isododecanoyl-CoA + Glycerol 3-phosphate => Coenzyme A + LysoPA(i-12:0/0:0); enzyme: Glycerol-3-phosphate acyltransferase
3. LysoPA(i-12:0/0:0) + Anteisopentacosanoyl-CoA => PA(i-12:0/a-25:0) + Coenzyme A; enzyme: 1-Acyl-sn-glycerol-3-phosphate acyltransferase epsilon
4. Cytidine triphosphate + PA(i-12:0/a-25:0) => Pyrophosphate + CDP-DG(i-12:0/a-25:0); enzyme: Phosphatidate cytidylyltransferase 2
5. CDP-DG(i-12:0/a-25:0) + Glycerol 3-phosphate => PGP(i-12:0/a-25:0) + Cytidine monophosphate; enzyme: CDP-diacylglycerol--glycerol-3-phosphate 3-phosphatidyltransferase, mitochondrial

Proteins:
Glycerol-3-phosphate dehydrogenase [NAD(+)], cytoplasmic (GPD1, Q5EA88); Glycerol-3-phosphate dehydrogenase [NAD(+)], cytoplasmic (GPD1, Q2HJE6); Phosphatidate cytidylyltransferase 2 (CDS2, A0JNC1); CDP-diacylglycerol--glycerol-3-phosphate 3-phosphatidyltransferase, mitochondrial (PGS1, Q2KJ28); Glycerol-3-phosphate acyltransferase; 1-Acyl-sn-glycerol-3-phosphate acyltransferase epsilon; Phosphatidylglycerophosphatase and protein-tyrosine phosphatase 1; Cardiolipin synthase

Genes in the diagram:
GPAM, AGPAT4, PTPMT1, CRLS1

Metabolites:
Anteisopentacosanoyl-CoA; CDP-DG(i-12:0/a-25:0); CDP-DG(i-18:0/i-13:0); Coenzyme A; Cytidine monophosphate; Cytidine triphosphate; Dihydroxyacetone phosphate; Glycerol 3-phosphate; Hydrogen Ion; Isododecanoyl-CoA; LysoPA(i-12:0/0:0); NAD; NADH; PA(i-12:0/a-25:0); PG(16:0/16:0); PGP(i-12:0/a-25:0); Phosphate; Pyrophosphate; Water

Summary:
Cardiolipin (CL) is an important component of the inner mitochondrial membrane where it constitutes about 20% of the total lipid composition. It is essential for the optimal function of numerous enzymes that are involved in mitochondrial energy metabolism (Wikipedia). Cardiolipin biosynthesis occurs mainly in the mitochondria, but there also exists an alternative synthesis route for CDP-diacylglycerol that takes place in the endoplasmic reticulum. This second route may supplement this pathway. All membrane-localized enzymes are coloured dark green in the image. First, dihydroxyacetone phosphate (or glycerone phosphate) from glycolysis is used by the cytosolic enzyme glycerol-3-phosphate dehydrogenase [NAD(+)] to synthesize sn-glycerol 3-phosphate. Second, the mitochondrial outer membrane enzyme glycerol-3-phosphate acyltransferase esterifies an acyl-group to the sn-1 position of sn-glycerol 3-phosphate to form 1-acyl-sn-glycerol 3-phosphate (lysophosphatidic acid or LPA). Third, the enzyme 1-acyl-sn-glycerol-3-phosphate acyltransferase converts LPA into phosphatidic acid (PA or 1,2-diacyl-sn-glycerol 3-phosphate) by esterifying an acyl-group to the sn-2 position of the glycerol backbone. PA is then transferred to the inner mitochondrial membrane to continue cardiolipin synthesis. Fourth, magnesium-dependent phosphatidate cytidylyltransferase catalyzes the conversion of PA into CDP-diacylglycerol. Fifth, CDP-diacylglycerol--glycerol-3-phosphate 3-phosphatidyltransferase synthesizes phosphatidylglycerophosphate (PGP). Sixth, phosphatidylglycerophosphatase and protein-tyrosine phosphatase dephosphorylates PGP to form phosphatidylglycerol (PG). Last, cardiolipin synthase catalyzes the synthesis of cardiolipin by transferring a phosphatidyl group from a second CDP-diacylglycerol to PG. It requires a divalent metal cation cofactor.

References:
PMID 16305752, PMID 16276094, PMID 19393038